One subsystem of Lactobacillus reuteri strain 609d (Tjmoutinho/Lactobacillus), a genome-scale metabolic model of Limosilactobacillus reuteri: 3 reactions and 3 genes.
The model file names no subsystems; reactions are grouped by the subsystem or pathway that their identifiers have in BiGG, VMH, KEGG or MetaCyc, so a group may be only a fragment of its pathway.

1. 2-phenylacetamide amidohydrolase, EC 3.5.1.4
   H2O + H+ + 2-Phenylacetamide <-> NH3 + PACT  (cytosol)
   Genes: 1598_._319_._peg_._1324

2. acetaldehyde:NAD+ oxidoreductase (CoA-acetylating), EC 1.2.1.10
   NAD + CoA + Acetaldehyde <-> NADH + Acetyl-CoA + H+  (cytosol)
   Genes: 1598_._319_._peg_._1349

3. (S)-3-hydroxyacyl-CoA:NAD+ oxidoreductase, EC 1.1.1.157, 1.1.1.35
   NAD + 4 H+ + (3S)-3-Hydroxyadipyl-CoA <-> NADH + 3-Oxoadipyl-CoA  (cytosol)
   Genes: 1598_._319_._peg_._263 or 1598_._319_._peg_._263

Subsystem: Phenylalanine metabolism